Nucleotide Salvage Pathways in Lactococcus cremoris subsp. cremoris MG1363
Subsystem of lactis_constrained (AndrasHartmann/OptPipe), a genome-scale metabolic model of Lactococcus cremoris subsp. cremoris MG1363. It holds 27 reactions and 9 genes.

reaction | equation | compartment | EC | gene rule | PMID
DADA: Deoxyadenosine deaminase | Deoxyadenosine + H2O + H => Deoxyinosine + Ammonium | cytoplasm | 3.5.4.4 | llmg_0299 | -
PUNP6: purine nucleoside phosphorylase Deoxyinosine | Deoxyinosine + Phosphate <=> 2 Deoxy D ribose 1 phosphate + Hypoxanthine | cytoplasm | 2.4.2.1, 2.4.2.4 | llmg_1599 | -
DURIPP: purine nucleoside phosphatase deoxyuridine | Deoxyuridine + Phosphate <=> 2 Deoxy D ribose 1 phosphate + Uracil | cytoplasm | 2.4.2.1, 2.4.2.2, 2.4.2.3 | llmg_1720 | -
PUNP2: purine nucleoside phosphorylase Deoxyadenosine | Deoxyadenosine + Phosphate <=> 2 Deoxy D ribose 1 phosphate + Adenine | cytoplasm | 2.4.2.1 | llmg_1599 | -
PUNP4: purine nucleoside phosphorylase Deoxyguanosine | Deoxyguanosine + Phosphate <=> 2 Deoxy D ribose 1 phosphate + Guanine | cytoplasm | 2.4.2.1, 2.4.2.4 | llmg_1599 | -
PUNP3: purine nucleoside phosphorylase Guanosine | Guanosine + Phosphate <=> Guanine + alpha D Ribose 1 phosphate | cytoplasm | 2.4.2.1, 2.4.2.15 | llmg_1599 | -
PUNP1: purine nucleoside phosphorylase Adenosine | Adenosine + Phosphate <=> Adenine + alpha D Ribose 1 phosphate | cytoplasm | 2.4.2.1 | llmg_1599 | -
PUNP5: purine nucleoside phosphorylase Inosine | Inosine + Phosphate <=> Hypoxanthine + alpha D Ribose 1 phosphate | cytoplasm | 2.4.2.1, 2.4.2.15 | llmg_1599 | -
PUNP7: purine nucleoside phosphorylase Xanthosine | Phosphate + Xanthosine <=> alpha D Ribose 1 phosphate + Xanthine | cytoplasm | 2.4.2.-, 2.4.2.1 | llmg_1599 | -
DURIK1: deoxyuridine kinase ATPDeoxyuridine | ATP + Deoxyuridine => ADP + dUMP + H | cytoplasm | 2.7.1.145, 2.7.1.21 | llmg_0555 | -
NDPK1: nucleoside diphosphate kinase ATPGDP | ATP + GDP <=> ADP + GTP | cytoplasm | 2.7.4.6 | llmg_1119 | -
NDPK2: nucleoside diphosphate kinase ATPUDP | ATP + UDP <=> ADP + UTP | cytoplasm | 2.7.4.6 | - | -
RNTR4: ribonucleoside triphosphate reductase UTP | Reduced_thioredoxin + UTP => dUTP + H2O + Oxidized_thioredoxin | cytoplasm | 1.17.4.2 | llmg_1542 or llmg_0281 | -
NDPK6: nucleoside diphosphate kinase ATPdUDP | ATP + dUDP <=> ADP + dUTP | cytoplasm | 2.7.4.6 | - | -
NDPK3: nucleoside diphosphate kinase ATPCDP | ATP + CDP <=> ADP + CTP | cytoplasm | 2.7.4.6 | llmg_1119 | -
RNTR3: ribonucleoside triphosphate reductase CTP | CTP + Reduced_thioredoxin => dCTP + H2O + Oxidized_thioredoxin | cytoplasm | 1.17.4.2 | llmg_1542 or llmg_0281 | -
NDPK7: nucleoside diphosphate kinase ATPdCDP | ATP + dCDP <=> ADP + dCTP | cytoplasm | 2.7.4.6 | - | -
NDPK4: nucleoside diphosphate kinase ATPdTDP | ATP + dTDP <=> ADP + dTTP | cytoplasm | 2.7.4.6 | - | -
RNDR1: ribonucleoside diphosphate reductase ADP | ADP + Reduced_thioredoxin => dADP + H2O + Oxidized_thioredoxin | cytoplasm | 1.17.4.1 | llmg_1543 and llmg_1544 | -
NDPK8: nucleoside diphosphate kinase ATPdADP | ATP + dADP <=> ADP + dATP | cytoplasm | 2.7.4.6 | - | -
RNDR2: ribonucleoside diphosphate reductase GDP | GDP + Reduced_thioredoxin => dGDP + H2O + Oxidized_thioredoxin | cytoplasm | 1.17.4.1 | llmg_1543 and llmg_1544 | -
NDPK5: nucleoside diphosphate kinase ATPdGDP | ATP + dGDP <=> ADP + dGTP | cytoplasm | 2.7.4.6 | - | -
RNDR3: ribonucleoside diphosphate reductase CDP | CDP + Reduced_thioredoxin => dCDP + H2O + Oxidized_thioredoxin | cytoplasm | 1.17.4.1 | llmg_1543 and llmg_1544 | -
RNDR4: ribonucleoside diphosphate reductase UDP | Reduced_thioredoxin + UDP => dUDP + H2O + Oxidized_thioredoxin | cytoplasm | 1.17.4.1 | llmg_1543 and llmg_1544 | -
RNTR1: ribonucleoside triphosphate reductase ATP | ATP + Reduced_thioredoxin => dATP + H2O + Oxidized_thioredoxin | cytoplasm | 1.17.4.2 | llmg_1542 or llmg_0281 | -
RNTR2: ribonucleoside triphosphate reductase GTP | GTP + Reduced_thioredoxin => dGTP + H2O + Oxidized_thioredoxin | cytoplasm | 1.17.4.2 | llmg_1542 or llmg_0281 | -
TMDK1: thymidine kinase ATPthymidine | ATP + Thymidine => ADP + dTMP + H | cytoplasm | 2.7.1.145, 2.7.1.21 | llmg_0555 | -

Genes: llmg_0299, llmg_0555, llmg_1720, llmg_1119, llmg_1599, llmg_1543, llmg_1544, llmg_1542, llmg_0281